O-glycan degradation in Bacillus cereus VD115
Subsystem of AGORA2 Bacillus cereus VD115, a genome-scale metabolic model of Bacillus cereus VD115, version 2.01. It holds 5 reactions and 4 genes.

reaction | equation | compartment | EC | gene rule | PMID
GD1b synthase | CMP-N-acetyl-beta-neuraminate(2-) + ganglioside GM1 <-> CMP + GD1b + H+ | cytosol | - | IIO_RS03975 | -
GD2 synthase | N-Acetyl-D-galactosaminyl-1,4-beta-N-acetylneuraminyl-2,3-alpha-D- galactosyl-1,4-beta-D-glucosylceramide + CMP-N-acetyl-beta-neuraminate(2-) <-> CMP + GD2 + H+ | cytosol | - | IIO_RS03975 | -
GQ1 synthase | CMP-N-acetyl-beta-neuraminate(2-) + GT1a <-> CMP + GQ1 + H+ | cytosol | - | IIO_RS03975 | -
GT1b synthase | CMP-N-acetyl-beta-neuraminate(2-) + N-acetylneuraminosyl-D-galactosyl-N-acetyl-D-galactosaminyl-(N-acetylneuraminosyl)-D-galactosyl-D-glucosylceramide dianion <-> CMP + GT1b + H+ | cytosol | - | IIO_RS03975 | -
Sialidase, Cytosol (Neu2) | GT1b + H2O -> N-acetylneuraminate + GD1b | cytosol | - | IIO_RS09985 or IIO_RS29205 or IIO_RS06415 | -